HB (cumbof/muODE): cell-surface glycoconjugate-linked phosphocholine biosynthesis
Organism: an organism or community that the file does not name
3 reactions and 1 gene.

1. ATP:choline phosphotransferase (rxn00751_c0), EC 2.7.1.32
   ATP + Choline → H+ + ADP + Phosphocholine  (cytosol)
   Genes: DS996839_1_7

2. CTP:choline-phosphate cytidylyltransferase (rxn01380_c0), EC 2.7.7.15
   CTP + Phosphocholine ⇌ PPi + CDPcholine  (cytosol)
   Genes: DS996839_1_7

3. CTP:choline-phosphate cytidylyltransferase (rxn01885_c0), EC 2.7.7.15
   CTP + 2-Trimethylaminoethylphosphonate ⇌ PPi + CMP-2-trimethylaminoethylphosphonate  (cytosol)
   Genes: DS996839_1_7